Lipopolysaccharide biosynthesis in Rahnella aquatilis HX2
Subsystem of AGORA2 Rahnella aquatilis HX2, a genome-scale metabolic model of Rahnella aquatilis HX2, version 2.01. It holds 30 reactions and 21 genes.

reaction | equation | compartment | EC | gene rule | PMID
KDOPSr: 3-deoxy-D-manno-octulosonic-acid 8-phosphate synthease, reversible | D-Arabinose 5-phosphate + H2O + Phosphoenolpyruvate ⇌ 3-Deoxy-D-manno-octulosonate 8-phosphate + phosphate | cytosol | 2.5.1.55 | Q7S_RS11430 | -
KDOPP: 3-deoxy-manno-octulosonate-8-phosphatase | H2O + 3-Deoxy-D-manno-octulosonate 8-phosphate → 3-Deoxy-D-manno-2-octulosonate + phosphate | cytosol | 3.1.3.45 | Q7S_RS20045 | -
KDOCT2: 3-deoxy-manno-octulosonate cytidylyltransferase | CTP + 3-Deoxy-D-manno-2-octulosonate → CMP-3-deoxy-D-manno-octulosonate + Diphosphate | cytosol | 2.7.7.38 | Q7S_RS07345 | -
CDOSKT: 3-deoxy-D-manno-octulosonic acid transferase | CMP-3-deoxy-D-manno-octulosonate + KDO-lipid IV(A) ⇌ CMP + H+ + KDO(2)-lipid IV(A) | cytosol | 2.4.99.13 | Q7S_RS22020 | -
EDTXS1: Endotoxin Synthesis (lauroyl transferase) | Dodecanoyl-ACP (n-C12:0ACP) + KDO(2)-lipid IV(A) → acyl carrier protein + KDO(2)-lipid IV(A) with laurate | cytosol | 2.3.1.- | Q7S_RS20295 or Q7S_RS10070 or Q7S_RS14855 | -
EDTXS2: Endotoxin Synthesis (myristoyl transferase) | KDO(2)-lipid IV(A) with laurate + Myristoyl-ACP (n-C14:0ACP) → acyl carrier protein + KDO(2)-lipid (A) | cytosol | 2.3.1.- | - | -
HEPT1: heptosyltransferase I (LPS core synthesis) | ADP-L-glycero-D-manno-heptose + KDO(2)-lipid (A) → ADP + H+ + heptosyl-kdo2-lipidA | cytosol | 2.4.1.- | Q7S_RS21985 | -
HEPT2: heptosyltransferase II (LPS core synthesis) | ADP-L-glycero-D-manno-heptose + heptosyl-kdo2-lipidA → ADP + H+ + heptosyl-heptosyl-kdo2-lipidA | cytosol | 2.4.1.- | Q7S_RS24785 or Q7S_RS21980 | -
HEPK1: LPS heptose kinase I (LPS core synthesis) | ATP + heptosyl-heptosyl-kdo2-lipidA → ADP + H+ + phospho-heptosyl-heptosyl-kdo2-lipidA | cytosol | 2.7.1.166 | - | -
HEPT3: heptosyltransferase III (LPS core synthesis) | ADP-L-glycero-D-manno-heptose + phospho-heptosyl-heptosyl-kdo2-lipidA → ADP + H+ + heptosyl-phospho-heptosyl-heptosyl-kdo2-lipidA | cytosol | 2.4.1.- | Q7S_RS22010 | -
HEPK2: LPS heptose kinase II (LPS core synthesis) | ATP + heptosyl-phospho-heptosyl-heptosyl-kdo2-lipidA → ADP + H+ + phospho-heptosyl-phospho-heptosyl-heptosyl-kdo2-lipidA | cytosol | 2.7.1.167 | - | -
MOAT3C: 3-deoxy-D-manno-octulosonic acid transferase III (LPS core biosynthesis) | CMP-3-deoxy-D-manno-octulosonate + phospho-heptosyl-phospho-heptosyl-heptosyl-kdo2-lipidA → CMP + H+ + kdo-phospho-heptosyl-phospho-heptosyl-heptosyl-kdo2-lipidA | cytosol | 2.4.99.12 | - | -
RHAT1: rhamnosyltransferase I (LPS core biosynthesis) | dTDP-L-rhamnose + kdo-phospho-heptosyl-phospho-heptosyl-heptosyl-kdo2-lipidA → dTDP + H+ + inner core oligosaccharide lipid A (E coli) | cytosol | 2.4.1.- | - | -
GLCTR1: glucosyltransferase I (LPS core synthesis) | inner core oligosaccharide lipid A (E coli) + UDPglucose → glucosyl-inner core oligosaccharide lipid A + H+ + UDP | cytosol | 2.4.1.- | Q7S_RS22015 | -
GALT1: galactosyltransferase I (LPS core synthesis) | glucosyl-inner core oligosaccharide lipid A + UDPglucose → galactosyl-glucosyl-inner core oligosaccharide lipid A + H+ + UDP | cytosol | 2.4.1.- | Q7S_RS13165 | -
GLCTR2: glucosyltransferase II (LPS core synthesis) | galactosyl-glucosyl-inner core oligosaccharide lipid A + UDPglucose → glucosyl-galactosyl-glucosyl-inner core oligosaccharide lipid A + H+ + UDP | cytosol | 2.4.1.- | - | -
GLCTR3: glucosyltransferase III (LPS core synthesis) | glucosyl-galactosyl-glucosyl-inner core oligosaccharide lipid A + UDPglucose → glucosyl-glucosyl-galactosyl-glucosyl-inner core oligosaccharide lipid A + H+ + UDP | cytosol | 2.4.1.- | - | -
HEPT4: heptosyltransferase IV (LPS core synthesis) | ADP-L-glycero-D-manno-heptose + glucosyl-glucosyl-galactosyl-glucosyl-inner core oligosaccharide lipid A → ADP + core oligosaccharide lipid A + H+ | cytosol | 2.4.1.56 | - | -
MOAT: 3-deoxy-D-manno-octulosonic acid transferase | CMP-3-deoxy-D-manno-octulosonate + 2,3,23-Tetrakis(beta-hydroxymyristoyl)-D-glucosaminyl-1,6-beta-D-glucosamine 1,4-bisphosphate → CMP + H+ + KDO-lipid IV(A) | cytosol | 2.4.99.12 | Q7S_RS22020 | -
S7PIr: sedoheptulose 7-phosphate isomerase (reversible) | Sedoheptulose 7-phosphate ⇌ D-Glycero-D-manno-heptose 7-phosphate | cytosol | 5.3.1.- | - | -
GMHEPK: D-glycero-D-manno-heptose 7-phosphate kinase | ATP + D-Glycero-D-manno-heptose 7-phosphate → ADP + D-Glycero-D-manno-heptose 1,7-bisphosphate + H+ | cytosol | 2.7.1.167, 2.7.7.70 | - | -
GMHEPPA: D-glycero-D-manno-heptose 1,7-bisphosphate phosphatase | D-Glycero-D-manno-heptose 1,7-bisphosphate + H2O → D-Glycero-D-manno-heptose 1-phosphate + phosphate | cytosol | 3.1.3.82, 3.1.3.83 | Q7S_RS04260 | -
GMHEPAT: D-glycero-D-manno-hepose 1-phosphate adenyltransferase | ATP + D-Glycero-D-manno-heptose 1-phosphate + H+ → ADP-D-glycero-D-manno-heptose + Diphosphate | cytosol | 2.7.1.167, 2.7.7.70 | - | -
AGMHE: ADP-D-glycero-D-manno-heptose epimerase | ADP-D-glycero-D-manno-heptose → ADP-L-glycero-D-manno-heptose | cytosol | 5.1.3.20 | Q7S_RS21975 | -
TDPDRRr: dTDP-4-dehydrorhamnose reductase, reversible | dTDP-4-dehydro-6-deoxy-L-mannose(2-) + H+ + NADPH ⇌ dTDP-L-rhamnose + NADP+ | cytosol | 1.1.1.133 | Q7S_RS08565 | -
UHGADA: UDP-3-O-acetylglucosamine deacetylase | H2O + UDP-3-O-(3-hydroxytetradecanoyl)-N-acetylglucosamine → Acetate + UDP-3-O-(3-hydroxytetradecanoyl)-D-glucosamine | cytosol | 3.5.1.108 | Q7S_RS18795 | -
U23GAAT: UDP-3-O-(3-hydroxymyristoyl)glucosamine acyltransferase | (R)-3-Hydroxytetradecanoyl-[acyl-carrier protein] + UDP-3-O-(3-hydroxytetradecanoyl)-D-glucosamine → acyl carrier protein + H+ + UDP-2,3-bis(3-hydroxytetradecanoyl)glucosamine | cytosol | 2.3.1.191 | Q7S_RS04150 | -
LPADSS: Lipid A disaccaride synthase | 2,3-Bis(3-hydroxytetradecanoyl)-beta-D-glucosaminyl 1-phosphate + UDP-2,3-bis(3-hydroxytetradecanoyl)glucosamine → H+ + Lipid A Disaccharide + UDP | cytosol | 2.4.1.182 | Q7S_RS04165 | -
TDSK: Tetraacyldisaccharide 4kinase | ATP + Lipid A Disaccharide → ADP + H+ + 2,3,23-Tetrakis(beta-hydroxymyristoyl)-D-glucosaminyl-1,6-beta-D-glucosamine 1,4-bisphosphate | cytosol | 2.7.1.130 | Q7S_RS07320 | -
USHD: UDP-sugar hydrolase | H2O + UDP-2,3-bis(3-hydroxytetradecanoyl)glucosamine → 2 H+ + 2,3-Bis(3-hydroxytetradecanoyl)-beta-D-glucosaminyl 1-phosphate + UMP | cytosol | 3.6.1.45 | Q7S_RS16430 | -